Fructose and mannose metabolism - Pseudomonas aeruginosa PA1R
KEGG pathway paer00051
Organism: Pseudomonas aeruginosa PA1R (Prokaryotes > Bacteria > other Gammaproteobacteria > Pseudomonas)
Genes are placed on KEGG's reference pathway by orthology. The organism may not use every step.
Class: Metabolism > Carbohydrate metabolism

## GDP-Man biosynthesis, Fru-6P => GDP-Man (module M01000, complete in this genome)
1. D-Fructose 6-phosphate <=> D-Mannose 6-phosphate. D-Mannose 6-phosphate <=> D-Fructose 6-phosphate (R00772, EC 5.3.1.8). Catalysed by mannose-1-phosphate guanylyltransferase / mannose-6-phosphate isomerase: PA1R_gp0033, PA1R_gp1370, PA1R_gp3387.
2. D-Mannose 6-phosphate <=> D-Mannose 1-phosphate (R01818, EC 5.4.2.8). Catalysed by phosphomannomutase / phosphoglucomutase: PA1R_gp3253.
3. D-Mannose 1-phosphate => GDP-mannose. GTP + D-Mannose 1-phosphate <=> Diphosphate + GDP-mannose (R00885, EC 2.7.7.13). Catalysed by mannose-1-phosphate guanylyltransferase / mannose-6-phosphate isomerase: PA1R_gp0033, PA1R_gp1370, PA1R_gp3387.

## GDP-D-Rha biosynthesis, GDP-Man => GDP-D-Rha (module M01018, complete in this genome)
1. GDP-mannose => GDP-4-dehydro-6-deoxy-D-mannose. GDP-mannose <=> GDP-4-dehydro-6-deoxy-D-mannose + H2O (R00888, EC 4.2.1.47). Catalysed by GDPmannose 4,6-dehydratase: PA1R_gp3388.
2. GDP-4-dehydro-6-deoxy-D-mannose <=> GDP-6-deoxy-D-mannose. GDP-6-deoxy-D-mannose + NAD+ <=> GDP-4-dehydro-6-deoxy-D-mannose + NADH + H+ (R03397, EC 1.1.1.281). Catalysed by GDP-4-dehydro-6-deoxy-D-mannose reductase: PA1R_gp3389. Alternatively: GDP-6-deoxy-D-mannose + NADP+ <=> GDP-4-dehydro-6-deoxy-D-mannose + NADPH + H+ (R03399, EC 1.1.1.281). Catalysed by GDP-4-dehydro-6-deoxy-D-mannose reductase: PA1R_gp3389.

## Further reactions
- D-Fructose => D-Fructose 6-phosphate. ATP + D-Fructose <=> ADP + D-Fructose 6-phosphate (R00760, EC 2.7.1.4). Catalysed by fructokinase: PA1R_gp0143.
- D-Fructose 1,6-bisphosphate => D-Fructose 6-phosphate. D-Fructose 1,6-bisphosphate + H2O <=> D-Fructose 6-phosphate + Orthophosphate (R00762, EC 3.1.3.11). Catalysed by fructose-1,6-bisphosphatase I: PA1R_gp3037.
- D-Fructose 1,6-bisphosphate <=> D-Glyceraldehyde 3-phosphate. D-Fructose 1,6-bisphosphate <=> Glycerone phosphate + D-Glyceraldehyde 3-phosphate (R01068, EC 4.1.2.13). Catalysed by fructose-bisphosphate aldolase, class II: PA1R_gp4065.
- D-Glyceraldehyde 3-phosphate <=> Glycerone phosphate (R01015, EC 5.3.1.1). Catalysed by triosephosphate isomerase (TIM): PA1R_gp2664.
- D-Fructose 1-phosphate <=> Glycerone phosphate + D-Glyceraldehyde (R02568, EC 4.1.2.13). Catalysed by fructose-bisphosphate aldolase, class II: PA1R_gp4065.
- D-Fructose 1-phosphate => D-Fructose 1,6-bisphosphate. ATP + D-Fructose 1-phosphate <=> ADP + D-Fructose 1,6-bisphosphate (R13203, EC 2.7.1.56). Catalysed by 1-phosphofructokinase: PA1R_gp1380.
- D-Fructose => D-Fructose 1-phosphate. Protein N(pi)-phospho-L-histidine + D-Fructose <=> Protein histidine + D-Fructose 1-phosphate (R03232, EC 2.7.1.202). Catalysed by fructose PTS system EIIBC or EIIC component: PA1R_gp1379.
- GDP-mannose => GDP-D-mannuronate. GDP-mannose + H2O + 2 NAD+ <=> GDP-D-mannuronate + 2 NADH + 2 H+ (R00880, EC 1.1.1.132). Catalysed by GDP-mannose 6-dehydrogenase: PA1R_gp1358.
- GDP-D-mannuronate => (beta-D-Mannuronate)n. GDP-D-mannuronate + (beta-D-Mannuronate)n <=> (beta-D-Mannuronate)n + GDP (R08692, EC 2.4.1.33). Catalysed by mannuronan synthase: PA1R_gp1359; mannuronan synthase: PA1R_gp1360.
- (beta-D-Mannuronate)n <=> (Alginate)n (R08693, EC 5.1.3.37). Catalysed by mannuronan 5-epimerase: PA1R_gp1363.
- (Alginate)n <=> Oligouronide with 4-deoxy-alpha-L-erythro-hex-4-enopyranuronosyl group (R03706, EC 4.2.2.3). Catalysed by poly(beta-D-mannuronate) lyase: PA1R_gp1365.
- L-Fuculose 1-phosphate => (S)-Lactaldehyde + Glycerone phosphate. L-Fuculose 1-phosphate <=> Glycerone phosphate + (S)-Lactaldehyde (R02262, EC 4.1.2.17). Catalysed by L-fuculose-phosphate aldolase: PA1R_gp3738.
- Mannitol <=> D-Fructose. Mannitol + NAD+ <=> D-Fructose + NADH + H+ (R00868, EC 1.1.1.67). Catalysed by mannitol 2-dehydrogenase: PA1R_gp0141.

## Modules complete in this genome
- GDP-Man biosynthesis, Fru-6P => GDP-Man (M01000)
- GDP-D-Rha biosynthesis, GDP-Man => GDP-D-Rha (M01018)
